Amino sugar and nucleotide sugar metabolism in Liberibacter solanacearum (strain CLso-ZC1)
Subsystem of Path2Models BMID000000140591, a genome-scale metabolic model of Liberibacter solanacearum (strain CLso-ZC1). It holds 13 reactions and 17 genes.
The model assigns no subsystems; reactions are grouped by the KEGG pathway of their KEGG reaction, so a group may be only a fragment of its pathway. Arrows are two-way because the pipeline did not curate directions.

- H(+) + diphosphate(3-) + UDP-D-glucose(2-) <-> H(+) + UTP (3-) + alpha-D-glucose 1-phosphate(2-) in the intracellular. UTP:alpha-D-glucose-1-phosphate uridylyltransferase (EC 2.7.7.9), encoded by CKC_RS02090 or MetaCyc_GHHM_446_MONOMER.
- alpha-D-glucose 6-phosphate(2-) <-> alpha-D-glucose 1-phosphate(2-) in the intracellular. alpha-D-Glucose 1-phosphate 1,6-phosphomutase (EC 5.4.2.10, 5.4.2.2, 5.4.2.5, 5.4.2.6, 5.4.2.8), encoded by CKC_RS03480 or MetaCyc_GHHM_755_MONOMER.
- H(+) + diphosphate(3-) + UDP-N-acetyl-alpha-D-glucosamine(2-) <-> H(+) + UTP (3-) + N-acetyl-alpha-D-glucosamine 1-phosphate(2-) in the intracellular. UTP:N-acetyl-alpha-D-glucosamine-1-phosphate uridylyltransferase (EC 2.7.7.23), encoded by glmU or MetaCyc_GHHM_636_MONOMER.
- H(+) + CoA + N-acetyl-alpha-D-glucosamine 1-phosphate(2-) <-> acetyl-CoA(4-) + alpha-D-glucosamine 1-phosphate(1-) in the intracellular. Acetyl-CoA:D-glucosamine-1-phosphate N-acetyltransferase (EC 2.3.1.157), encoded by glmU or MetaCyc_GHHM_636_MONOMER.
- alpha-D-glucosamine 1-phosphate(1-) <-> 2-ammonio-2-deoxy-D-glucopyranose 6-phosphate(1-) in the intracellular. D-Glucosamine 1-phosphate 1,6-phosphomutase (EC 5.4.2.10, 5.4.2.2), encoded by glmM or MetaCyc_GHHM_1176_MONOMER.
- L-glutamine zwitterion + beta-D-fructofuranose 6-phosphate(2-) <-> 2-ammonio-2-deoxy-D-glucopyranose 6-phosphate(1-) + L-glutamate in the intracellular. L-glutamine:D-fructose-6-phosphate isomerase (deaminating) (EC 2.6.1.16), encoded by glmS or MetaCyc_GHHM_637_MONOMER.
- H2O + 2-ammonio-2-deoxy-D-glucopyranose 6-phosphate(1-) <-> NH4(+) + beta-D-fructofuranose 6-phosphate(2-) in the intracellular. D-glucosamine-6-phosphate aminohydrolase (ketol isomerizing) (EC 3.5.99.6), encoded by glmS.
- UDP-D-glucose(2-) <-> UDP-alpha-D-galactose in the intracellular. UDP-glucose 4-epimerase (EC 5.1.3.2), encoded by galE or MetaCyc_GHHM_518_MONOMER.
- UDP-N-acetyl-alpha-D-glucosamine(2-) + phosphoenolpyruvate <-> UDP-N-acetyl-3-O-(1-carboxylatovinyl)-alpha-D-glucosamine + phosphate in the intracellular. Phosphoenolpyruvate:UDP-N-acetyl-D-glucosamine 1-carboxyvinyl-transferase (EC 2.5.1.7), encoded by murA or MetaCyc_GHHM_931_MONOMER.
- H(+) + NADH(2-) + UDP-N-acetyl-3-O-(1-carboxylatovinyl)-alpha-D-glucosamine <-> UDP-N-acetyl-alpha-D-muramate + NAD(+) in the intracellular. UDP-N-acetylmuramate:NADP+ oxidoreductase (EC 1.1.1.158), encoded by murB.
- H(+) + UDP-N-acetyl-3-O-(1-carboxylatovinyl)-alpha-D-glucosamine + NADPH <-> NADP(+) + UDP-N-acetyl-alpha-D-muramate in the intracellular. UDP-N-acetylmuramate:NADP+ oxidoreductase (EC 1.1.1.158), encoded by murB or MetaCyc_GHHM_703_MONOMER.
- H(+) + alpha-D-glucose 6-phosphate(2-) + ADP <-> ATP + alpha-D-glucose in the intracellular. ATP:alpha-D-glucose 6-phosphotransferase (EC 2.7.1.1, 2.7.1.2), encoded by CKC_RS05295.
- an oligophosphate + alpha-D-glucose <-> an oligophosphate + alpha-D-glucose 6-phosphate(2-) in the intracellular. Polyphosphate:D-glucose 6-phosphotransferase (EC 2.7.1.63), encoded by CKC_RS05295.

Genes: CKC_RS03480, MetaCyc_GHHM_755_MONOMER, CKC_RS05295, CKC_RS02090, MetaCyc_GHHM_446_MONOMER, galE, MetaCyc_GHHM_518_MONOMER, glmS, MetaCyc_GHHM_637_MONOMER, glmU, MetaCyc_GHHM_636_MONOMER, glmM, MetaCyc_GHHM_1176_MONOMER, murA, MetaCyc_GHHM_931_MONOMER, murB, MetaCyc_GHHM_703_MONOMER